Cardiolipin Biosynthesis CL(a-13:0/a-15:0/a-15:0/20:0) (SMP0359624)

Organism: Homo sapiens
Category: Metabolite Pathway / Metabolic

Reactions among these elements:
1. Dihydroxyacetone phosphate + NADH => Glycerol 3-phosphate + NAD; catalyst: Glycerol-3-phosphate dehydrogenase [NAD(+)], cytoplasmic (GPD1)
2. Anteisotridecanoyl-CoA + Glycerol 3-phosphate => Coenzyme A + LysoPA(a-13:0/0:0); catalyst: Glycerol-3-phosphate acyltransferase (GPAM)
3. LysoPA(a-13:0/0:0) + Anteisopentadecanoyl-CoA => PA(a-13:0/a-15:0) + Coenzyme A; catalyst: 1-Acyl-sn-glycerol-3-phosphate acyltransferase epsilon (AGPAT5)
4. Cytidine triphosphate + PA(a-13:0/a-15:0) => Pyrophosphate + CDP-DG(a-13:0/a-15:0); catalyst: Phosphatidate cytidylyltransferase 2 (CDS2)
5. CDP-DG(a-13:0/a-15:0) + Glycerol 3-phosphate => PGP(a-13:0/a-15:0) + Cytidine monophosphate; catalyst: CDP-diacylglycerol--glycerol-3-phosphate 3-phosphatidyltransferase, mitochondrial (PGS1)

Proteins:
Glycerol-3-phosphate dehydrogenase [NAD(+)], cytoplasmic (GPD1, P21695); 1-Acyl-sn-glycerol-3-phosphate acyltransferase epsilon (AGPAT5, Q9NUQ2); Phosphatidate cytidylyltransferase 2 (CDS2, O95674); CDP-diacylglycerol--glycerol-3-phosphate 3-phosphatidyltransferase, mitochondrial (PGS1, Q32NB8); Phosphatidylglycerophosphatase and protein-tyrosine phosphatase 1 (PTPMT1, Q8WUK0); Cardiolipin synthase (CRLS1, Q9UJA2); Glycerol-3-phosphate acyltransferase

Genes in the diagram:
GPAM

Metabolites:
Anteisopentadecanoyl-CoA; Anteisotridecanoyl-CoA; CDP-DG(a-13:0/a-15:0); Coenzyme A; Cytidine monophosphate; Cytidine triphosphate; Dihydroxyacetone phosphate; Glycerol 3-phosphate; Hydrogen Ion; LysoPA(a-13:0/0:0); NAD; NADH; PA(a-13:0/a-15:0); PG(16:0/16:0); PGP(a-13:0/a-15:0); Phosphate; Pyrophosphate; Water

Summary:
Cardiolipin (CL) is an important component of the inner mitochondrial membrane where it constitutes about 20% of the total lipid composition. It is essential for the optimal function of numerous enzymes that are involved in mitochondrial energy metabolism (Wikipedia). Cardiolipin biosynthesis occurs mainly in the mitochondria, but there also exists an alternative synthesis route for CDP-diacylglycerol that takes place in the endoplasmic reticulum. This second route may supplement this pathway. All membrane-localized enzymes are coloured dark green in the image. First, dihydroxyacetone phosphate (or glycerone phosphate) from glycolysis is used by the cytosolic enzyme glycerol-3-phosphate dehydrogenase [NAD(+)] to synthesize sn-glycerol 3-phosphate. Second, the mitochondrial outer membrane enzyme glycerol-3-phosphate acyltransferase esterifies an acyl-group to the sn-1 position of sn-glycerol 3-phosphate to form 1-acyl-sn-glycerol 3-phosphate (lysophosphatidic acid or LPA). Third, the enzyme 1-acyl-sn-glycerol-3-phosphate acyltransferase converts LPA into phosphatidic acid (PA or 1,2-diacyl-sn-glycerol 3-phosphate) by esterifying an acyl-group to the sn-2 position of the glycerol backbone. PA is then transferred to the inner mitochondrial membrane to continue cardiolipin synthesis. Fourth, magnesium-dependent phosphatidate cytidylyltransferase catalyzes the conversion of PA into CDP-diacylglycerol. Fifth, CDP-diacylglycerol--glycerol-3-phosphate 3-phosphatidyltransferase synthesizes phosphatidylglycerophosphate (PGP). Sixth, phosphatidylglycerophosphatase and protein-tyrosine phosphatase dephosphorylates PGP to form phosphatidylglycerol (PG). Last, cardiolipin synthase catalyzes the synthesis of cardiolipin by transferring a phosphatidyl group from a second CDP-diacylglycerol to PG. It requires a divalent metal cation cofactor.

References:
PMID 16678169, PMID 21173190, PMID 22409430, PMID 18238778, PMID 24549054, PMID 7772607, PMID 14702039, PMID 17974005